Arginine biosynthesis - Paenibacillus mucilaginosus K02
KEGG pathway pmw00220
Organism: Paenibacillus mucilaginosus K02 (Prokaryotes > Bacteria > Bacilli > Paenibacillus)
Derived from the reference map by orthology, which does not show that the pathway is active here.
Class: Metabolism > Amino acid metabolism

Ornithine biosynthesis, glutamate => ornithine (module M00028, complete in this genome)
1. L-Glutamate => N-Acetyl-L-glutamate. Acetyl-CoA + L-Glutamate <=> CoA + N-Acetyl-L-glutamate (R00259, EC 2.3.1.1). Catalysed by amino-acid N-acetyltransferase: B2K_28505; glutamate N-acetyltransferase / amino-acid N-acetyltransferase: B2K_00610; N-acetylglutamate synthase: B2K_01305.
2. N-Acetyl-L-glutamate => N-Acetyl-L-glutamate 5-phosphate. ATP + N-Acetyl-L-glutamate <=> ADP + N-Acetyl-L-glutamate 5-phosphate (R02649, EC 2.7.2.8). Catalysed by acetylglutamate kinase: B2K_00615, B2K_22470.
3. N-Acetyl-L-glutamate 5-phosphate => N-Acetyl-L-glutamate 5-semialdehyde. N-Acetyl-L-glutamate 5-semialdehyde + Orthophosphate + NADP+ <=> N-Acetyl-L-glutamate 5-phosphate + NADPH + H+ (R03443, EC 1.2.1.38). Catalysed by N-acetyl-gamma-glutamyl-phosphate reductase: B2K_00605.
4. N-Acetyl-L-glutamate 5-semialdehyde => N-Acetylornithine. N-Acetylornithine + 2-Oxoglutarate <=> N-Acetyl-L-glutamate 5-semialdehyde + L-Glutamate (R02283, EC 2.6.1.11). Catalysed by acetylornithine/N-succinyldiaminopimelate aminotransferase: argD (B2K_00620).
5. N-Acetylornithine => L-Ornithine. N-Acetylornithine + H2O <=> Acetate + L-Ornithine (R00669, EC 3.5.1.16). Catalysed by acetylornithine deacetylase: B2K_22470. Alternatively: N-Acetylornithine + L-Glutamate <=> L-Ornithine + N-Acetyl-L-glutamate (R02282, EC 2.3.1.35). Catalysed by glutamate N-acetyltransferase / amino-acid N-acetyltransferase: B2K_00610.

Arginine biosynthesis, ornithine => arginine (module M00844, complete in this genome)
1. Carbamoyl phosphate + L-Ornithine => L-Citrulline. Carbamoyl phosphate + L-Ornithine <=> Orthophosphate + L-Citrulline (R01398, EC 2.1.3.3). Catalysed by ornithine carbamoyltransferase: B2K_00625.
2. L-Citrulline + L-Aspartate => N-(L-Arginino)succinate. ATP + L-Citrulline + L-Aspartate <=> AMP + Diphosphate + N-(L-Arginino)succinate (R01954, EC 6.3.4.5). Catalysed by argininosuccinate synthase: B2K_00630, B2K_25165.
3. N-(L-Arginino)succinate => L-Arginine + Fumarate. N-(L-Arginino)succinate <=> Fumarate + L-Arginine (R01086, EC 4.3.2.1). Catalysed by argininosuccinate lyase: B2K_22555.

Ornithine-ammonia cycle (module M00978, partly present)
1. Ammonia => L-Glutamine. ATP + L-Glutamate + Ammonia <=> ADP + Orthophosphate + L-Glutamine (R00253, EC 6.3.1.2). Catalysed by glutamine synthetase: B2K_15950, B2K_32205.
2. L-Glutamine => Carbamoyl phosphate. 2 ATP + L-Glutamine + HCO3- + H2O <=> 2 ADP + Orthophosphate + L-Glutamate + Carbamoyl phosphate (R00575, EC 6.3.5.5). Catalysed by carbamoyl-phosphate synthase large subunit: B2K_27915; carbamoyl-phosphate synthase small subunit: B2K_27920.
3. Carbamoyl phosphate => L-Citrulline. Reaction R01398 (B2K_00625), as in step 1 of module M00844.
4. L-Citrulline => N-(L-Arginino)succinate. Reaction R01954 (B2K_00630, B2K_25165), as in step 2 of module M00844.
5. N-(L-Arginino)succinate => L-Arginine. Reaction R01086 (B2K_22555), as in step 3 of module M00844.
6. L-Arginine => CO2 + Ammonia. Reaction R13308. No gene is listed for this step.

Further reactions
* N-Acetyl-L-citrulline => L-Citrulline. N-Acetyl-L-citrulline + H2O <=> Acetate + L-Citrulline (R09107, EC 3.5.1.16). Catalysed by acetylornithine deacetylase: B2K_22470.
* L-Arginine => L-Ornithine + Urea. L-Arginine + H2O <=> L-Ornithine + Urea (R00551, EC 3.5.3.1). Catalysed by arginase: B2K_29775, B2K_29780, B2K_27595.
* LysW-L-glutamyl 5-phosphate => LysW-L-glutamate 5-semialdehyde. LysW-L-glutamyl 5-phosphate + NADPH + H+ <=> LysW-L-glutamate 5-semialdehyde + NADP+ + Orthophosphate (R10931, EC 1.2.1.106). Catalysed by [amino group carrier protein]-6-phospho-L-2-aminoadipate/5-phospho-L-glutamate reductase: B2K_22475.
* L-Glutamate <=> Ammonia. L-Glutamate + NAD+ + H2O <=> 2-Oxoglutarate + Ammonia + NADH + H+ (R00243, EC 1.4.1.2). Catalysed by glutamate dehydrogenase: B2K_15195, B2K_29800, B2K_35290.
* L-Glutamate <=> Ammonia. L-Glutamate + NADP+ + H2O <=> 2-Oxoglutarate + Ammonia + NADPH + H+ (R00248, EC 1.4.1.4). Catalysed by glutamate dehydrogenase (NADP+): B2K_20055.
* L-Glutamine => Ammonia. L-Glutamine + H2O <=> L-Glutamate + Ammonia (R00256, EC 3.5.1.2, 6.3.5.5). Catalysed by glutaminase: B2K_31380; carbamoyl-phosphate synthase large subunit: B2K_27915; carbamoyl-phosphate synthase small subunit: B2K_27920; phosphoribosylformylglycinamidine synthase subunit PurQ / glutaminase: B2K_34745.
* Urea <=> Urea-1-carboxylate. ATP + Urea + HCO3- <=> ADP + Orthophosphate + Urea-1-carboxylate (R00774, EC 6.3.4.6). Catalysed by urea/guanidine carboxylase: B2K_38450.
* Urea-1-carboxylate => CO2. Urea-1-carboxylate + H2O <=> 2 CO2 + 2 Ammonia (R00005, EC 3.5.1.54). Catalysed by allophanate hydrolase: B2K_03795.
* Urea => Ammonia + HCO3-. Urea + 2 H2O <=> HCO3- + 2 Ammonia (R13420, EC 3.5.1.5). Catalysed by urease subunit alpha: ureC (B2K_05560); urease subunit beta: B2K_05555; urease subunit gamma: B2K_05550.

Other genes on the map
* B2K_22495: lysine biosynthesis protein LysW [K05826]

Modules complete in this genome
* Ornithine biosynthesis, glutamate => ornithine (M00028)
* Arginine biosynthesis, ornithine => arginine (M00844)
